Reactions with no subsystem in Yarrowia lipolytica CLIB122 (part 2 of 3)
Subsystem of blankName (SysBioChalmers/Yarrowia_Multifactor), a genome-scale metabolic model of Yarrowia lipolytica CLIB122. It holds 999 reactions and 893 genes.

303. usage_prot_Q6C2Y3
   prot_pool => prot_Q6C2Y3  (cytoplasm)
   Genes: YALI0F04103g

304. usage_prot_Q6C2Y4
   prot_pool => prot_Q6C2Y4  (cytoplasm)
   Genes: YALI0F04095g

305. usage_prot_Q6C2Y8
   prot_pool => prot_Q6C2Y8  (cytoplasm)
   Genes: YALI0F04015g

306. usage_prot_Q6C2Z8
   prot_pool => prot_Q6C2Z8  (cytoplasm)
   Genes: YALI0F03795g

307. usage_prot_Q6C300
   prot_pool => prot_Q6C300  (cytoplasm)
   Genes: YALI0F03751g

308. usage_prot_Q6C307
   prot_pool => prot_Q6C307  (cytoplasm)
   Genes: YALI0F03597g

309. usage_prot_Q6C309
   prot_pool => prot_Q6C309  (cytoplasm)
   Genes: YALI0F03567g

310. usage_prot_Q6C325
   prot_pool => prot_Q6C325  (cytoplasm)
   Genes: YALI0F03201g

311. usage_prot_Q6C326
   prot_pool => prot_Q6C326  (cytoplasm)
   Genes: YALI0F03179g

312. usage_prot_Q6C335
   prot_pool => prot_Q6C335  (cytoplasm)
   Genes: YALI0F02959g

313. usage_prot_Q6C336
   prot_pool => prot_Q6C336  (cytoplasm)
   Genes: YALI0F02937g

314. usage_prot_Q6C338
   prot_pool => prot_Q6C338  (cytoplasm)
   Genes: YALI0F02893g

315. usage_prot_Q6C340
   prot_pool => prot_Q6C340  (cytoplasm)
   Genes: YALI0F02849g

316. usage_prot_Q6C350
   prot_pool => prot_Q6C350  (cytoplasm)
   Genes: YALI0F02629g

317. usage_prot_Q6C354
   prot_pool => prot_Q6C354  (cytoplasm)
   Genes: YALI0F02497g

318. usage_prot_Q6C363
   prot_pool => prot_Q6C363  (cytoplasm)
   Genes: YALI0F02299g

319. usage_prot_Q6C387
   prot_pool => prot_Q6C387  (cytoplasm)
   Genes: YALI0F01771g

320. usage_prot_Q6C391
   prot_pool => prot_Q6C391  (cytoplasm)
   Genes: YALI0F01672g

321. usage_prot_Q6C399
   prot_pool => prot_Q6C399  (cytoplasm)
   Genes: YALI0F01496g

322. usage_prot_Q6C3A6
   prot_pool => prot_Q6C3A6  (cytoplasm)
   Genes: YALI0F01254g

323. usage_prot_Q6C3A8
   prot_pool => prot_Q6C3A8  (cytoplasm)
   Genes: YALI0F01210g

324. usage_prot_Q6C3B4
   prot_pool => prot_Q6C3B4  (cytoplasm)
   Genes: YALI0F01078g

325. usage_prot_Q6C3E0
   prot_pool => prot_Q6C3E0  (cytoplasm)
   Genes: YALI0F00506g

326. usage_prot_Q6C3E1
   prot_pool => prot_Q6C3E1  (cytoplasm)
   Genes: YALI0F00484g

327. usage_prot_Q6C3E2
   prot_pool => prot_Q6C3E2  (cytoplasm)
   Genes: YALI0F00462g

328. usage_prot_Q6C3E5
   prot_pool => prot_Q6C3E5  (cytoplasm)
   Genes: YALI0F00396g

329. usage_prot_Q6C3G2
   prot_pool => prot_Q6C3G2  (cytoplasm)
   Genes: YALI0E35156g

330. usage_prot_Q6C3H5
   prot_pool => prot_Q6C3H5  (cytoplasm)
   Genes: YALI0E34793g

331. usage_prot_Q6C3H7
   prot_pool => prot_Q6C3H7  (cytoplasm)
   Genes: YALI0E34749g

332. usage_prot_Q6C3I0
   prot_pool => prot_Q6C3I0  (cytoplasm)
   Genes: YALI0E34672g

333. usage_prot_Q6C3J7
   prot_pool => prot_Q6C3J7  (cytoplasm)
   Genes: YALI0E34265g

334. usage_prot_Q6C3K1
   prot_pool => prot_Q6C3K1  (cytoplasm)
   Genes: YALI0E34155g

335. usage_prot_Q6C3K2
   prot_pool => prot_Q6C3K2  (cytoplasm)
   Genes: YALI0E34133g

336. usage_prot_Q6C3K7
   prot_pool => prot_Q6C3K7  (cytoplasm)
   Genes: YALI0E34037g

337. usage_prot_Q6C3L0
   prot_pool => prot_Q6C3L0  (cytoplasm)
   Genes: YALI0E33957g

338. usage_prot_Q6C3L7
   prot_pool => prot_Q6C3L7  (cytoplasm)
   Genes: YALI0E33774g

339. usage_prot_Q6C3M8
   prot_pool => prot_Q6C3M8  (cytoplasm)
   Genes: YALI0E33517g

340. usage_prot_Q6C3M9
   prot_pool => prot_Q6C3M9  (cytoplasm)
   Genes: YALI0E33495g

341. usage_prot_Q6C3P7
   prot_pool => prot_Q6C3P7  (cytoplasm)
   Genes: YALI0E33143g

342. usage_prot_Q6C3P9
   prot_pool => prot_Q6C3P9  (cytoplasm)
   Genes: YALI0E33099g

343. usage_prot_Q6C3Q2
   prot_pool => prot_Q6C3Q2  (cytoplasm)
   Genes: YALI0E33033g

344. usage_prot_Q6C3R1
   prot_pool => prot_Q6C3R1  (cytoplasm)
   Genes: YALI0E32791g

345. usage_prot_Q6C3R2
   prot_pool => prot_Q6C3R2  (cytoplasm)
   Genes: YALI0E32769g

346. usage_prot_Q6C3S3
   prot_pool => prot_Q6C3S3  (cytoplasm)
   Genes: YALI0E32527g

347. usage_prot_Q6C3T1
   prot_pool => prot_Q6C3T1  (cytoplasm)
   Genes: YALI0E32351g

348. usage_prot_Q6C3U4
   prot_pool => prot_Q6C3U4  (cytoplasm)
   Genes: YALI0E32065g

349. usage_prot_Q6C3U6
   prot_pool => prot_Q6C3U6  (cytoplasm)
   Genes: YALI0E32035g

350. usage_prot_Q6C3X3
   prot_pool => prot_Q6C3X3  (cytoplasm)
   Genes: YALI0E31515g

351. usage_prot_Q6C3X5
   prot_pool => prot_Q6C3X5  (cytoplasm)
   Genes: YALI0E31471g

352. usage_prot_Q6C3Z3
   prot_pool => prot_Q6C3Z3  (cytoplasm)
   Genes: YALI0E31086g

353. usage_prot_Q6C3Z4
   prot_pool => prot_Q6C3Z4  (cytoplasm)
   Genes: YALI0E31064g

354. usage_prot_Q6C3Z7
   prot_pool => prot_Q6C3Z7  (cytoplasm)
   Genes: YALI0E31009g

355. usage_prot_Q6C3Z9
   prot_pool => prot_Q6C3Z9  (cytoplasm)
   Genes: YALI0E30965g

356. usage_prot_Q6C416
   prot_pool => prot_Q6C416  (cytoplasm)
   Genes: YALI0E30591g

357. usage_prot_Q6C421
   prot_pool => prot_Q6C421  (cytoplasm)
   Genes: YALI0E30481g

358. usage_prot_Q6C433
   prot_pool => prot_Q6C433  (cytoplasm)
   Genes: YALI0E30129g

359. usage_prot_Q6C438
   prot_pool => prot_Q6C438  (cytoplasm)
   Genes: YALI0E29975g

360. usage_prot_Q6C450
   prot_pool => prot_Q6C450  (cytoplasm)
   Genes: YALI0E29667g

361. usage_prot_Q6C454
   prot_pool => prot_Q6C454  (cytoplasm)
   Genes: YALI0E29579g

362. usage_prot_Q6C473
   prot_pool => prot_Q6C473  (cytoplasm)
   Genes: YALI0E29161g

363. usage_prot_Q6C474
   prot_pool => prot_Q6C474  (cytoplasm)
   Genes: YALI0E29139g

364. usage_prot_Q6C482
   prot_pool => prot_Q6C482  (cytoplasm)
   Genes: YALI0E28963g

365. usage_prot_Q6C490
   prot_pool => prot_Q6C490  (cytoplasm)
   Genes: YALI0E28787g

366. usage_prot_Q6C4A4
   prot_pool => prot_Q6C4A4  (cytoplasm)
   Genes: YALI0E28468g

367. usage_prot_Q6C4B5
   prot_pool => prot_Q6C4B5  (cytoplasm)
   Genes: YALI0E28237g

368. usage_prot_Q6C4B9
   prot_pool => prot_Q6C4B9  (cytoplasm)
   Genes: YALI0E28153g

369. usage_prot_Q6C4C6
   prot_pool => prot_Q6C4C6  (cytoplasm)
   Genes: YALI0E27874g

370. usage_prot_Q6C4E9
   prot_pool => prot_Q6C4E9  (cytoplasm)
   Genes: YALI0E27346g

371. usage_prot_Q6C4F1
   prot_pool => prot_Q6C4F1  (cytoplasm)
   Genes: YALI0E27291g

372. usage_prot_Q6C4F3
   prot_pool => prot_Q6C4F3  (cytoplasm)
   Genes: YALI0E27247g

373. usage_prot_Q6C4F5
   prot_pool => prot_Q6C4F5  (cytoplasm)
   Genes: YALI0E27203g

374. usage_prot_Q6C4F7
   prot_pool => prot_Q6C4F7  (cytoplasm)
   Genes: YALI0E27159g

375. usage_prot_Q6C4G4
   prot_pool => prot_Q6C4G4  (cytoplasm)
   Genes: YALI0E27005g

376. usage_prot_Q6C4H2
   prot_pool => prot_Q6C4H2  (cytoplasm)
   Genes: YALI0E26829g

377. usage_prot_Q6C4H7
   prot_pool => prot_Q6C4H7  (cytoplasm)
   Genes: YALI0E26719g

378. usage_prot_Q6C4K5
   prot_pool => prot_Q6C4K5  (cytoplasm)
   Genes: YALI0E26004g

379. usage_prot_Q6C4K6
   prot_pool => prot_Q6C4K6  (cytoplasm)
   Genes: YALI0E25982g

380. usage_prot_Q6C4L7
   prot_pool => prot_Q6C4L7  (cytoplasm)
   Genes: YALI0E25740g

381. usage_prot_Q6C4M1
   prot_pool => prot_Q6C4M1  (cytoplasm)
   Genes: YALI0E25652g

382. usage_prot_Q6C4N1
   prot_pool => prot_Q6C4N1  (cytoplasm)
   Genes: YALI0E25091g

383. usage_prot_Q6C4N2
   prot_pool => prot_Q6C4N2  (cytoplasm)
   Genes: YALI0E25069g

384. usage_prot_Q6C4Q2
   prot_pool => prot_Q6C4Q2  (cytoplasm)
   Genes: YALI0E24607g

385. usage_prot_Q6C4Q7
   prot_pool => prot_Q6C4Q7  (cytoplasm)
   Genes: YALI0E24497g

386. usage_prot_Q6C4S2
   prot_pool => prot_Q6C4S2  (cytoplasm)
   Genes: YALI0E24167g

387. usage_prot_Q6C4S7
   prot_pool => prot_Q6C4S7  (cytoplasm)
   Genes: YALI0E24057g

388. usage_prot_Q6C4S9
   prot_pool => prot_Q6C4S9  (cytoplasm)
   Genes: YALI0E24013g

389. usage_prot_Q6C4T0
   prot_pool => prot_Q6C4T0  (cytoplasm)
   Genes: YALI0E23991g

390. usage_prot_Q6C4T4
   prot_pool => prot_Q6C4T4  (cytoplasm)
   Genes: YALI0E23859g

391. usage_prot_Q6C4U8
   prot_pool => prot_Q6C4U8  (cytoplasm)
   Genes: YALI0E23540g

392. usage_prot_Q6C4W0
   prot_pool => prot_Q6C4W0  (cytoplasm)
   Genes: YALI0E23287g

393. usage_prot_Q6C4X4
   prot_pool => prot_Q6C4X4  (cytoplasm)
   Genes: YALI0E22979g

394. usage_prot_Q6C4Y7
   prot_pool => prot_Q6C4Y7  (cytoplasm)
   Genes: YALI0E22649g

395. usage_prot_Q6C4Z3
   prot_pool => prot_Q6C4Z3  (cytoplasm)
   Genes: YALI0E22462g

396. usage_prot_Q6C504
   prot_pool => prot_Q6C504  (cytoplasm)
   Genes: YALI0E22198g

397. usage_prot_Q6C513
   prot_pool => prot_Q6C513  (cytoplasm)
   Genes: YALI0E21934g

398. usage_prot_Q6C536
   prot_pool => prot_Q6C536  (cytoplasm)
   Genes: YALI0E21351g

399. usage_prot_Q6C539
   prot_pool => prot_Q6C539  (cytoplasm)
   Genes: YALI0E21241g

400. usage_prot_Q6C541
   prot_pool => prot_Q6C541  (cytoplasm)
   Genes: YALI0E21197g

401. usage_prot_Q6C549
   prot_pool => prot_Q6C549  (cytoplasm)
   Genes: YALI0E21021g

402. usage_prot_Q6C551
   prot_pool => prot_Q6C551  (cytoplasm)
   Genes: YALI0E20977g

403. usage_prot_Q6C563
   prot_pool => prot_Q6C563  (cytoplasm)
   Genes: YALI0E20713g

404. usage_prot_Q6C564
   prot_pool => prot_Q6C564  (cytoplasm)
   Genes: YALI0E20691g

405. usage_prot_Q6C574
   prot_pool => prot_Q6C574  (cytoplasm)
   Genes: YALI0E20471g

406. usage_prot_Q6C576
   prot_pool => prot_Q6C576  (cytoplasm)
   Genes: YALI0E20427g

407. usage_prot_Q6C579
   prot_pool => prot_Q6C579  (cytoplasm)
   Genes: YALI0E20361g

408. usage_prot_Q6C581
   prot_pool => prot_Q6C581  (cytoplasm)
   Genes: YALI0E20273g

409. usage_prot_Q6C584
   prot_pool => prot_Q6C584  (cytoplasm)
   Genes: YALI0E20207g

410. usage_prot_Q6C586
   prot_pool => prot_Q6C586  (cytoplasm)
   Genes: YALI0E20163g

411. usage_prot_Q6C597
   prot_pool => prot_Q6C597  (cytoplasm)
   Genes: YALI0E19921g

412. usage_prot_Q6C5A3
   prot_pool => prot_Q6C5A3  (cytoplasm)
   Genes: YALI0E19723g

413. usage_prot_Q6C5D5
   prot_pool => prot_Q6C5D5  (cytoplasm)
   Genes: YALI0E18964g

414. usage_prot_Q6C5D6
   prot_pool => prot_Q6C5D6  (cytoplasm)
   Genes: YALI0E18942g

415. usage_prot_Q6C5D8
   prot_pool => prot_Q6C5D8  (cytoplasm)
   Genes: YALI0E18898g

416. usage_prot_Q6C5F0
   prot_pool => prot_Q6C5F0  (cytoplasm)
   Genes: YALI0E18634g

417. usage_prot_Q6C5F2
   prot_pool => prot_Q6C5F2  (cytoplasm)
   Genes: YALI0E18590g

418. usage_prot_Q6C5G1
   prot_pool => prot_Q6C5G1  (cytoplasm)
   Genes: YALI0E18348g

419. usage_prot_Q6C5G4
   prot_pool => prot_Q6C5G4  (cytoplasm)
   Genes: YALI0E18282g

420. usage_prot_Q6C5G6
   prot_pool => prot_Q6C5G6  (cytoplasm)
   Genes: YALI0E18238g

421. usage_prot_Q6C5G9
   prot_pool => prot_Q6C5G9  (cytoplasm)
   Genes: YALI0E18139g

422. usage_prot_Q6C5H1
   prot_pool => prot_Q6C5H1  (cytoplasm)
   Genes: YALI0E18095g

423. usage_prot_Q6C5H4
   prot_pool => prot_Q6C5H4  (cytoplasm)
   Genes: YALI0E18029g

424. usage_prot_Q6C5H6
   prot_pool => prot_Q6C5H6  (cytoplasm)
   Genes: YALI0E17985g

425. usage_prot_Q6C5H7
   prot_pool => prot_Q6C5H7  (cytoplasm)
   Genes: YALI0E17963g

426. usage_prot_Q6C5H9
   prot_pool => prot_Q6C5H9  (cytoplasm)
   Genes: YALI0E17919g

427. usage_prot_Q6C5J2
   prot_pool => prot_Q6C5J2  (cytoplasm)
   Genes: YALI0E17633g

428. usage_prot_Q6C5J7
   prot_pool => prot_Q6C5J7  (cytoplasm)
   Genes: YALI0E17479g

429. usage_prot_Q6C5K1
   prot_pool => prot_Q6C5K1  (cytoplasm)
   Genes: YALI0E17391g

430. usage_prot_Q6C5K3
   prot_pool => prot_Q6C5K3  (cytoplasm)
   Genes: YALI0E17347g

431. usage_prot_Q6C5L8
   prot_pool => prot_Q6C5L8  (cytoplasm)
   Genes: YALI0E16929g

432. usage_prot_Q6C5L9
   prot_pool => prot_Q6C5L9  (cytoplasm)
   Genes: YALI0E16907g

433. usage_prot_Q6C5M4
   prot_pool => prot_Q6C5M4  (cytoplasm)
   Genes: YALI0E16797g

434. usage_prot_Q6C5M6
   prot_pool => prot_Q6C5M6  (cytoplasm)
   Genes: YALI0E16753g

435. usage_prot_Q6C5M8
   prot_pool => prot_Q6C5M8  (cytoplasm)
   Genes: YALI0E16709g

436. usage_prot_Q6C5N1
   prot_pool => prot_Q6C5N1  (cytoplasm)
   Genes: YALI0E16643g

437. usage_prot_Q6C5N9
   prot_pool => prot_Q6C5N9  (cytoplasm)
   Genes: YALI0E16478g

438. usage_prot_Q6C5P1
   prot_pool => prot_Q6C5P1  (cytoplasm)
   Genes: YALI0E16434g

439. usage_prot_Q6C5P4
   prot_pool => prot_Q6C5P4  (cytoplasm)
   Genes: YALI0E16368g

440. usage_prot_Q6C5P5
   prot_pool => prot_Q6C5P5  (cytoplasm)
   Genes: YALI0E16346g

441. usage_prot_Q6C5Q2
   prot_pool => prot_Q6C5Q2  (cytoplasm)
   Genes: YALI0E16192g

442. usage_prot_Q6C5Q6
   prot_pool => prot_Q6C5Q6  (cytoplasm)
   Genes: YALI0E16060g

443. usage_prot_Q6C5Q8
   prot_pool => prot_Q6C5Q8  (cytoplasm)
   Genes: YALI0E16016g

444. usage_prot_Q6C5R4
   prot_pool => prot_Q6C5R4  (cytoplasm)
   Genes: YALI0E15840g

445. usage_prot_Q6C5R5
   prot_pool => prot_Q6C5R5  (cytoplasm)
   Genes: YALI0E15818g

446. usage_prot_Q6C5R8
   prot_pool => prot_Q6C5R8  (cytoplasm)
   Genes: YALI0E15730g

447. usage_prot_Q6C5R9
   prot_pool => prot_Q6C5R9  (cytoplasm)
   Genes: YALI0E15708g

448. usage_prot_Q6C5S9
   prot_pool => prot_Q6C5S9  (cytoplasm)
   Genes: YALI0E15488g

449. usage_prot_Q6C5T9
   prot_pool => prot_Q6C5T9  (cytoplasm)
   Genes: YALI0E15224g

450. usage_prot_Q6C5U1
   prot_pool => prot_Q6C5U1  (cytoplasm)
   Genes: YALI0E15180g

451. usage_prot_Q6C5U6
   prot_pool => prot_Q6C5U6  (cytoplasm)
   Genes: YALI0E15081g

452. usage_prot_Q6C5V2
   prot_pool => prot_Q6C5V2  (cytoplasm)
   Genes: YALI0E14949g

453. usage_prot_Q6C5V8
   prot_pool => prot_Q6C5V8  (cytoplasm)
   Genes: YALI0E14751g

454. usage_prot_Q6C5V9
   prot_pool => prot_Q6C5V9  (cytoplasm)
   Genes: YALI0E14729g

455. usage_prot_Q6C5W5
   prot_pool => prot_Q6C5W5  (cytoplasm)
   Genes: YALI0E14597g

456. usage_prot_Q6C5X0
   prot_pool => prot_Q6C5X0  (cytoplasm)
   Genes: YALI0E14443g

457. usage_prot_Q6C5X5
   prot_pool => prot_Q6C5X5  (cytoplasm)
   Genes: YALI0E14322g

458. usage_prot_Q6C5X6
   prot_pool => prot_Q6C5X6  (cytoplasm)
   Genes: YALI0E14256g

459. usage_prot_Q6C5X7
   prot_pool => prot_Q6C5X7  (cytoplasm)
   Genes: YALI0E14234g

460. usage_prot_Q6C5X9
   prot_pool => prot_Q6C5X9  (cytoplasm)
   Genes: YALI0E14190g

461. usage_prot_Q6C5Y3
   prot_pool => prot_Q6C5Y3  (cytoplasm)
   Genes: YALI0E14102g

462. usage_prot_Q6C624
   prot_pool => prot_Q6C624  (cytoplasm)
   Genes: YALI0E13123g

463. usage_prot_Q6C627
   prot_pool => prot_Q6C627  (cytoplasm)
   Genes: YALI0E13057g

464. usage_prot_Q6C635
   prot_pool => prot_Q6C635  (cytoplasm)
   Genes: YALI0E12837g

465. usage_prot_Q6C638
   prot_pool => prot_Q6C638  (cytoplasm)
   Genes: YALI0E12683g

466. usage_prot_Q6C648
   prot_pool => prot_Q6C648  (cytoplasm)
   Genes: YALI0E12463g

467. usage_prot_Q6C649
   prot_pool => prot_Q6C649  (cytoplasm)
   Genes: YALI0E12441g

468. usage_prot_Q6C664
   prot_pool => prot_Q6C664  (cytoplasm)
   Genes: YALI0E12089g

469. usage_prot_Q6C673
   prot_pool => prot_Q6C673  (cytoplasm)
   Genes: YALI0E11913g

470. usage_prot_Q6C682
   prot_pool => prot_Q6C682  (cytoplasm)
   Genes: YALI0E11671g

471. usage_prot_Q6C690
   prot_pool => prot_Q6C690  (cytoplasm)
   Genes: YALI0E11495g

472. usage_prot_Q6C695
   prot_pool => prot_Q6C695  (cytoplasm)
   Genes: YALI0E11385g

473. usage_prot_Q6C6C3
   prot_pool => prot_Q6C6C3  (cytoplasm)
   Genes: YALI0E10637g

474. usage_prot_Q6C6D0
   prot_pool => prot_Q6C6D0  (cytoplasm)
   Genes: YALI0E10483g

475. usage_prot_Q6C6D3
   prot_pool => prot_Q6C6D3  (cytoplasm)
   Genes: YALI0E10417g

476. usage_prot_Q6C6D8
   prot_pool => prot_Q6C6D8  (cytoplasm)
   Genes: YALI0E10307g

477. usage_prot_Q6C6E2
   prot_pool => prot_Q6C6E2  (cytoplasm)
   Genes: YALI0E10219g

478. usage_prot_Q6C6E6
   prot_pool => prot_Q6C6E6  (cytoplasm)
   Genes: YALI0E10144g

479. usage_prot_Q6C6F6
   prot_pool => prot_Q6C6F6  (cytoplasm)
   Genes: YALI0E09933g

480. usage_prot_Q6C6H1
   prot_pool => prot_Q6C6H1  (cytoplasm)
   Genes: YALI0E09603g

481. usage_prot_Q6C6H5
   prot_pool => prot_Q6C6H5  (cytoplasm)
   Genes: YALI0E09493g

482. usage_prot_Q6C6I2
   prot_pool => prot_Q6C6I2  (cytoplasm)
   Genes: YALI0E09306g

483. usage_prot_Q6C6J2
   prot_pool => prot_Q6C6J2  (cytoplasm)
   Genes: YALI0E09108g

484. usage_prot_Q6C6K9
   prot_pool => prot_Q6C6K9  (cytoplasm)
   Genes: YALI0E08617g

485. usage_prot_Q6C6L9
   prot_pool => prot_Q6C6L9  (cytoplasm)
   Genes: YALI0E08360g

486. usage_prot_Q6C6P0
   prot_pool => prot_Q6C6P0  (cytoplasm)
   Genes: YALI0E07766g

487. usage_prot_Q6C6P6
   prot_pool => prot_Q6C6P6  (cytoplasm)
   Genes: YALI0E07535g

488. usage_prot_Q6C6Q4
   prot_pool => prot_Q6C6Q4  (cytoplasm)
   Genes: YALI0E07271g

489. usage_prot_Q6C6Q5
   prot_pool => prot_Q6C6Q5  (cytoplasm)
   Genes: YALI0E07205g

490. usage_prot_Q6C6Q7
   prot_pool => prot_Q6C6Q7  (cytoplasm)
   Genes: YALI0E07161g

491. usage_prot_Q6C6R1
   prot_pool => prot_Q6C6R1  (cytoplasm)
   Genes: YALI0E07073g

492. usage_prot_Q6C6T0
   prot_pool => prot_Q6C6T0  (cytoplasm)
   Genes: YALI0E06567g

493. usage_prot_Q6C6T4
   prot_pool => prot_Q6C6T4  (cytoplasm)
   Genes: YALI0E06479g

494. usage_prot_Q6C6T5
   prot_pool => prot_Q6C6T5  (cytoplasm)
   Genes: YALI0E06457g

495. usage_prot_Q6C6T7
   prot_pool => prot_Q6C6T7  (cytoplasm)
   Genes: YALI0E06413g

496. usage_prot_Q6C6U3
   prot_pool => prot_Q6C6U3  (cytoplasm)
   Genes: YALI0E06193g

497. usage_prot_Q6C6U9
   prot_pool => prot_Q6C6U9  (cytoplasm)
   Genes: YALI0E06061g

498. usage_prot_Q6C6V5
   prot_pool => prot_Q6C6V5  (cytoplasm)
   Genes: YALI0E05929g

499. usage_prot_Q6C6W3
   prot_pool => prot_Q6C6W3  (cytoplasm)
   Genes: YALI0E05753g

500. usage_prot_Q6C6Z1
   prot_pool => prot_Q6C6Z1  (cytoplasm)
   Genes: YALI0E05137g

501. usage_prot_Q6C6Z5
   prot_pool => prot_Q6C6Z5  (cytoplasm)
   Genes: YALI0E05049g

502. usage_prot_Q6C6Z6
   prot_pool => prot_Q6C6Z6  (cytoplasm)
   Genes: YALI0E05027g

503. usage_prot_Q6C6Z7
   prot_pool => prot_Q6C6Z7  (cytoplasm)
   Genes: YALI0E05005g

504. usage_prot_Q6C700
   prot_pool => prot_Q6C700  (cytoplasm)
   Genes: YALI0E04939g

505. usage_prot_Q6C704
   prot_pool => prot_Q6C704  (cytoplasm)
   Genes: YALI0E04807g

506. usage_prot_Q6C706
   prot_pool => prot_Q6C706  (cytoplasm)
   Genes: YALI0E04763g

507. usage_prot_Q6C731
   prot_pool => prot_Q6C731  (cytoplasm)
   Genes: YALI0E04224g

508. usage_prot_Q6C737
   prot_pool => prot_Q6C737  (cytoplasm)
   Genes: YALI0E04048g

509. usage_prot_Q6C741
   prot_pool => prot_Q6C741  (cytoplasm)
   Genes: YALI0E03960g

510. usage_prot_Q6C773
   prot_pool => prot_Q6C773  (cytoplasm)
   Genes: YALI0E03212g

511. usage_prot_Q6C776
   prot_pool => prot_Q6C776  (cytoplasm)
   Genes: YALI0E03146g

512. usage_prot_Q6C780
   prot_pool => prot_Q6C780  (cytoplasm)
   Genes: YALI0E03058g

513. usage_prot_Q6C791
   prot_pool => prot_Q6C791  (cytoplasm)
   Genes: YALI0E02728g

514. usage_prot_Q6C793
   prot_pool => prot_Q6C793  (cytoplasm)
   Genes: YALI0E02684g

515. usage_prot_Q6C7A4
   prot_pool => prot_Q6C7A4  (cytoplasm)
   Genes: YALI0E02398g

516. usage_prot_Q6C7A8
   prot_pool => prot_Q6C7A8  (cytoplasm)
   Genes: YALI0E02310g

517. usage_prot_Q6C7A9
   prot_pool => prot_Q6C7A9  (cytoplasm)
   Genes: YALI0E02288g

518. usage_prot_Q6C7B1
   prot_pool => prot_Q6C7B1  (cytoplasm)
   Genes: YALI0E02244g

519. usage_prot_Q6C7B5
   prot_pool => prot_Q6C7B5  (cytoplasm)
   Genes: YALI0E02156g

520. usage_prot_Q6C7B8
   prot_pool => prot_Q6C7B8  (cytoplasm)
   Genes: YALI0E02090g

521. usage_prot_Q6C7C7
   prot_pool => prot_Q6C7C7  (cytoplasm)
   Genes: YALI0E01892g

522. usage_prot_Q6C7F4
   prot_pool => prot_Q6C7F4  (cytoplasm)
   Genes: YALI0E01254g

523. usage_prot_Q6C7H3
   prot_pool => prot_Q6C7H3  (cytoplasm)
   Genes: YALI0E00836g

524. usage_prot_Q6C7I2
   prot_pool => prot_Q6C7I2  (cytoplasm)
   Genes: YALI0E00638g

525. usage_prot_Q6C7I7
   prot_pool => prot_Q6C7I7  (cytoplasm)
   Genes: YALI0E00528g

526. usage_prot_Q6C7J1
   prot_pool => prot_Q6C7J1  (cytoplasm)
   Genes: YALI0E00418g

527. usage_prot_Q6C7J6
   prot_pool => prot_Q6C7J6  (cytoplasm)
   Genes: YALI0E00264g

528. usage_prot_Q6C7J7
   prot_pool => prot_Q6C7J7  (cytoplasm)
   Genes: YALI0E00242g

529. usage_prot_Q6C7L2
   prot_pool => prot_Q6C7L2  (cytoplasm)
   Genes: YALI0D27170g

530. usage_prot_Q6C7L4
   prot_pool => prot_Q6C7L4  (cytoplasm)
   Genes: YALI0D27126g

531. usage_prot_Q6C7L9
   prot_pool => prot_Q6C7L9  (cytoplasm)
   Genes: YALI0D27016g

532. usage_prot_Q6C7P9
   prot_pool => prot_Q6C7P9  (cytoplasm)
   Genes: YALI0D26367g

533. usage_prot_Q6C7R0
   prot_pool => prot_Q6C7R0  (cytoplasm)
   Genes: YALI0D26147g

534. usage_prot_Q6C7R6
   prot_pool => prot_Q6C7R6  (cytoplasm)
   Genes: YALI0D25938g

535. usage_prot_Q6C7S1
   prot_pool => prot_Q6C7S1  (cytoplasm)
   Genes: YALI0D25828g

536. usage_prot_Q6C7T0
   prot_pool => prot_Q6C7T0  (cytoplasm)
   Genes: YALI0D25630g

537. usage_prot_Q6C7T3
   prot_pool => prot_Q6C7T3  (cytoplasm)
   Genes: YALI0D25564g

538. usage_prot_Q6C7T7
   prot_pool => prot_Q6C7T7  (cytoplasm)
   Genes: YALI0D25476g

539. usage_prot_Q6C7U6
   prot_pool => prot_Q6C7U6  (cytoplasm)
   Genes: YALI0D25234g

540. usage_prot_Q6C7U9
   prot_pool => prot_Q6C7U9  (cytoplasm)
   Genes: YALI0D25168g

541. usage_prot_Q6C7X0
   prot_pool => prot_Q6C7X0  (cytoplasm)
   Genes: YALI0D24651g

542. usage_prot_Q6C7X2
   prot_pool => prot_Q6C7X2  (cytoplasm)
   Genes: YALI0D24629g

543. usage_prot_Q6C7X3
   prot_pool => prot_Q6C7X3  (cytoplasm)
   Genes: YALI0D24607g

544. usage_prot_Q6C7Y1
   prot_pool => prot_Q6C7Y1  (cytoplasm)
   Genes: YALI0D24431g

545. usage_prot_Q6C7Y2
   prot_pool => prot_Q6C7Y2  (cytoplasm)
   Genes: YALI0D24409g

546. usage_prot_Q6C806
   prot_pool => prot_Q6C806  (cytoplasm)
   Genes: YALI0D23815g

547. usage_prot_Q6C812
   prot_pool => prot_Q6C812  (cytoplasm)
   Genes: YALI0D23683g

548. usage_prot_Q6C814
   prot_pool => prot_Q6C814  (cytoplasm)
   Genes: YALI0D23639g

549. usage_prot_Q6C823
   prot_pool => prot_Q6C823  (cytoplasm)
   Genes: YALI0D23397g

550. usage_prot_Q6C826
   prot_pool => prot_Q6C826  (cytoplasm)
   Genes: YALI0D23331g

551. usage_prot_Q6C844
   prot_pool => prot_Q6C844  (cytoplasm)
   Genes: YALI0D22891g

552. usage_prot_Q6C846
   prot_pool => prot_Q6C846  (cytoplasm)
   Genes: YALI0D22847g

553. usage_prot_Q6C859
   prot_pool => prot_Q6C859  (cytoplasm)
   Genes: YALI0D22484g

554. usage_prot_Q6C868
   prot_pool => prot_Q6C868  (cytoplasm)
   Genes: YALI0D22264g

555. usage_prot_Q6C877
   prot_pool => prot_Q6C877  (cytoplasm)
   Genes: YALI0D22022g

556. usage_prot_Q6C878
   prot_pool => prot_Q6C878  (cytoplasm)
   Genes: YALI0D22000g

557. usage_prot_Q6C893
   prot_pool => prot_Q6C893  (cytoplasm)
   Genes: YALI0D21604g

558. usage_prot_Q6C897
   prot_pool => prot_Q6C897  (cytoplasm)
   Genes: YALI0D21530g

559. usage_prot_Q6C8B6
   prot_pool => prot_Q6C8B6  (cytoplasm)
   Genes: YALI0D21010g

560. usage_prot_Q6C8C2
   prot_pool => prot_Q6C8C2  (cytoplasm)
   Genes: YALI0D20878g

561. usage_prot_Q6C8C4
   prot_pool => prot_Q6C8C4  (cytoplasm)
   Genes: YALI0D20834g

562. usage_prot_Q6C8C6
   prot_pool => prot_Q6C8C6  (cytoplasm)
   Genes: YALI0D20768g

563. usage_prot_Q6C8C7
   prot_pool => prot_Q6C8C7  (cytoplasm)
   Genes: YALI0D20724g

564. usage_prot_Q6C8E6
   prot_pool => prot_Q6C8E6  (cytoplasm)
   Genes: YALI0D20262g

565. usage_prot_Q6C8F2
   prot_pool => prot_Q6C8F2  (cytoplasm)
   Genes: YALI0D20152g

566. usage_prot_Q6C8F4
   prot_pool => prot_Q6C8F4  (cytoplasm)
   Genes: YALI0D20108g

567. usage_prot_Q6C8F6
   prot_pool => prot_Q6C8F6  (cytoplasm)
   Genes: YALI0D20064g

568. usage_prot_Q6C8G9
   prot_pool => prot_Q6C8G9  (cytoplasm)
   Genes: YALI0D19756g

569. usage_prot_Q6C8I1
   prot_pool => prot_Q6C8I1  (cytoplasm)
   Genes: YALI0D19426g

570. usage_prot_Q6C8J1
   prot_pool => prot_Q6C8J1  (cytoplasm)
   Genes: YALI0D19206g

571. usage_prot_Q6C8J2
   prot_pool => prot_Q6C8J2  (cytoplasm)
   Genes: YALI0D19184g

572. usage_prot_Q6C8J4
   prot_pool => prot_Q6C8J4  (cytoplasm)
   Genes: YALI0D19140g

573. usage_prot_Q6C8K4
   prot_pool => prot_Q6C8K4  (cytoplasm)
   Genes: YALI0D18920g

574. usage_prot_Q6C8K6
   prot_pool => prot_Q6C8K6  (cytoplasm)
   Genes: YALI0D18876g

575. usage_prot_Q6C8M0
   prot_pool => prot_Q6C8M0  (cytoplasm)
   Genes: YALI0D18568g

576. usage_prot_Q6C8M5
   prot_pool => prot_Q6C8M5  (cytoplasm)
   Genes: YALI0D18458g

577. usage_prot_Q6C8M8
   prot_pool => prot_Q6C8M8  (cytoplasm)
   Genes: YALI0D18403g

578. usage_prot_Q6C8M9
   prot_pool => prot_Q6C8M9  (cytoplasm)
   Genes: YALI0D18381g

579. usage_prot_Q6C8N1
   prot_pool => prot_Q6C8N1  (cytoplasm)
   Genes: YALI0D18337g

580. usage_prot_Q6C8N4
   prot_pool => prot_Q6C8N4  (cytoplasm)
   Genes: YALI0D18271g

581. usage_prot_Q6C8P9
   prot_pool => prot_Q6C8P9  (cytoplasm)
   Genes: YALI0D17974g

582. usage_prot_Q6C8Q1
   prot_pool => prot_Q6C8Q1  (cytoplasm)
   Genes: YALI0D17930g

583. usage_prot_Q6C8Q3
   prot_pool => prot_Q6C8Q3  (cytoplasm)
   Genes: YALI0D17864g

584. usage_prot_Q6C8Q4
   prot_pool => prot_Q6C8Q4  (cytoplasm)
   Genes: YALI0D17842g

585. usage_prot_Q6C8R1
   prot_pool => prot_Q6C8R1  (cytoplasm)
   Genes: YALI0D17688g

586. usage_prot_Q6C8R7
   prot_pool => prot_Q6C8R7  (cytoplasm)
   Genes: YALI0D17556g

587. usage_prot_Q6C8R8
   prot_pool => prot_Q6C8R8  (cytoplasm)
   Genes: YALI0D17534g

588. usage_prot_Q6C8S0
   prot_pool => prot_Q6C8S0  (cytoplasm)
   Genes: YALI0D17490g

589. usage_prot_Q6C8S4
   prot_pool => prot_Q6C8S4  (cytoplasm)
   Genes: YALI0D17402g

590. usage_prot_Q6C8T8
   prot_pool => prot_Q6C8T8  (cytoplasm)
   Genes: YALI0D17072g

591. usage_prot_Q6C8T9
   prot_pool => prot_Q6C8T9  (cytoplasm)
   Genes: YALI0D17050g

592. usage_prot_Q6C8V1
   prot_pool => prot_Q6C8V1  (cytoplasm)
   Genes: YALI0D16797g

593. usage_prot_Q6C8V3
   prot_pool => prot_Q6C8V3  (cytoplasm)
   Genes: YALI0D16753g

594. usage_prot_Q6C8V7
   prot_pool => prot_Q6C8V7  (cytoplasm)
   Genes: YALI0D16643g

595. usage_prot_Q6C8W4
   prot_pool => prot_Q6C8W4  (cytoplasm)
   Genes: YALI0D16379g

596. usage_prot_Q6C8W9
   prot_pool => prot_Q6C8W9  (cytoplasm)
   Genes: YALI0D16269g

597. usage_prot_Q6C8X5
   prot_pool => prot_Q6C8X5  (cytoplasm)
   Genes: YALI0D16137g

598. usage_prot_Q6C8Z4
   prot_pool => prot_Q6C8Z4  (cytoplasm)
   Genes: YALI0D15598g

599. usage_prot_Q6C902
   prot_pool => prot_Q6C902  (cytoplasm)
   Genes: YALI0D15422g

600. usage_prot_Q6C903
   prot_pool => prot_Q6C903  (cytoplasm)
   Genes: YALI0D15400g

601. usage_prot_Q6C909
   prot_pool => prot_Q6C909  (cytoplasm)
   Genes: YALI0D15268g

602. usage_prot_Q6C924
   prot_pool => prot_Q6C924  (cytoplasm)
   Genes: YALI0D14894g

603. usage_prot_Q6C926
   prot_pool => prot_Q6C926  (cytoplasm)
   Genes: YALI0D14850g

604. usage_prot_Q6C928
   prot_pool => prot_Q6C928  (cytoplasm)
   Genes: YALI0D14762g

605. usage_prot_Q6C939
   prot_pool => prot_Q6C939  (cytoplasm)
   Genes: YALI0D14476g

606. usage_prot_Q6C946
   prot_pool => prot_Q6C946  (cytoplasm)
   Genes: YALI0D14322g

607. usage_prot_Q6C952
   prot_pool => prot_Q6C952  (cytoplasm)
   Genes: YALI0D13970g

608. usage_prot_Q6C968
   prot_pool => prot_Q6C968  (cytoplasm)
   Genes: YALI0D13596g

609. usage_prot_Q6C985
   prot_pool => prot_Q6C985  (cytoplasm)
   Genes: YALI0D13112g

610. usage_prot_Q6C9B1
   prot_pool => prot_Q6C9B1  (cytoplasm)
   Genes: YALI0D12584g

611. usage_prot_Q6C9C1
   prot_pool => prot_Q6C9C1  (cytoplasm)
   Genes: YALI0D12386g

612. usage_prot_Q6C9D4
   prot_pool => prot_Q6C9D4  (cytoplasm)
   Genes: YALI0D12100g

613. usage_prot_Q6C9E5
   prot_pool => prot_Q6C9E5  (cytoplasm)
   Genes: YALI0D11836g

614. usage_prot_Q6C9E6
   prot_pool => prot_Q6C9E6  (cytoplasm)
   Genes: YALI0D11814g

615. usage_prot_Q6C9F1
   prot_pool => prot_Q6C9F1  (cytoplasm)
   Genes: YALI0D11704g

616. usage_prot_Q6C9G6
   prot_pool => prot_Q6C9G6  (cytoplasm)
   Genes: YALI0D11374g

617. usage_prot_Q6C9H5
   prot_pool => prot_Q6C9H5  (cytoplasm)
   Genes: YALI0D11176g

618. usage_prot_Q6C9H7
   prot_pool => prot_Q6C9H7  (cytoplasm)
   Genes: YALI0D11110g

619. usage_prot_Q6C9K0
   prot_pool => prot_Q6C9K0  (cytoplasm)
   Genes: YALI0D10593g

620. usage_prot_Q6C9L5
   prot_pool => prot_Q6C9L5  (cytoplasm)
   Genes: YALI0D10131g

621. usage_prot_Q6C9M0
   prot_pool => prot_Q6C9M0  (cytoplasm)
   Genes: YALI0D10043g

622. usage_prot_Q6C9M8
   prot_pool => prot_Q6C9M8  (cytoplasm)
   Genes: YALI0D09867g

623. usage_prot_Q6C9P6
   prot_pool => prot_Q6C9P6  (cytoplasm)
   Genes: YALI0D09361g

624. usage_prot_Q6C9P9
   prot_pool => prot_Q6C9P9  (cytoplasm)
   Genes: YALI0D09295g

625. usage_prot_Q6C9Q0
   prot_pool => prot_Q6C9Q0  (cytoplasm)
   Genes: YALI0D09273g

626. usage_prot_Q6C9Q2
   prot_pool => prot_Q6C9Q2  (cytoplasm)
   Genes: YALI0D09229g

627. usage_prot_Q6C9S7
   prot_pool => prot_Q6C9S7  (cytoplasm)
   Genes: YALI0D08690g

628. usage_prot_Q6C9T5
   prot_pool => prot_Q6C9T5  (cytoplasm)
   Genes: YALI0D08514g

629. usage_prot_Q6C9U1
   prot_pool => prot_Q6C9U1  (cytoplasm)
   Genes: YALI0D08382g

630. usage_prot_Q6C9U9
   prot_pool => prot_Q6C9U9  (cytoplasm)
   Genes: YALI0D08206g

631. usage_prot_Q6C9V5
   prot_pool => prot_Q6C9V5  (cytoplasm)
   Genes: YALI0D07986g

632. usage_prot_Q6C9V7
   prot_pool => prot_Q6C9V7  (cytoplasm)
   Genes: YALI0D07942g

633. usage_prot_Q6C9X2
   prot_pool => prot_Q6C9X2  (cytoplasm)
   Genes: YALI0D07634g

634. usage_prot_Q6C9Y3
   prot_pool => prot_Q6C9Y3  (cytoplasm)
   Genes: YALI0D07392g

635. usage_prot_Q6C9Y4
   prot_pool => prot_Q6C9Y4  (cytoplasm)
   Genes: YALI0D07370g

636. usage_prot_Q6C9Z8
   prot_pool => prot_Q6C9Z8  (cytoplasm)
   Genes: YALI0D07062g

637. usage_prot_Q6CA02
   prot_pool => prot_Q6CA02  (cytoplasm)
   Genes: YALI0D06974g

638. usage_prot_Q6CA04
   prot_pool => prot_Q6CA04  (cytoplasm)
   Genes: YALI0D06930g

639. usage_prot_Q6CA10
   prot_pool => prot_Q6CA10  (cytoplasm)
   Genes: YALI0D06798g

640. usage_prot_Q6CA24
   prot_pool => prot_Q6CA24  (cytoplasm)
   Genes: YALI0D06501g

641. usage_prot_Q6CA28
   prot_pool => prot_Q6CA28  (cytoplasm)
   Genes: YALI0D06413g

642. usage_prot_Q6CA32
   prot_pool => prot_Q6CA32  (cytoplasm)
   Genes: YALI0D06325g

643. usage_prot_Q6CA33
   prot_pool => prot_Q6CA33  (cytoplasm)
   Genes: YALI0D06303g

644. usage_prot_Q6CA34
   prot_pool => prot_Q6CA34  (cytoplasm)
   Genes: YALI0D06281g

645. usage_prot_Q6CA45
   prot_pool => prot_Q6CA45  (cytoplasm)
   Genes: YALI0D05995g

646. usage_prot_Q6CA52
   prot_pool => prot_Q6CA52  (cytoplasm)
   Genes: YALI0D05819g

647. usage_prot_Q6CA53
   prot_pool => prot_Q6CA53  (cytoplasm)
   Genes: YALI0D05797g

648. usage_prot_Q6CA61
   prot_pool => prot_Q6CA61  (cytoplasm)
   Genes: YALI0D05621g

649. usage_prot_Q6CA97
   prot_pool => prot_Q6CA97  (cytoplasm)
   Genes: YALI0D04741g

650. usage_prot_Q6CAB0
   prot_pool => prot_Q6CAB0  (cytoplasm)
   Genes: YALI0D04378g

651. usage_prot_Q6CAB6
   prot_pool => prot_Q6CAB6  (cytoplasm)
   Genes: YALI0D04246g

652. usage_prot_Q6CAB8
   prot_pool => prot_Q6CAB8  (cytoplasm)
   Genes: YALI0D04202g

653. usage_prot_Q6CAC3
   prot_pool => prot_Q6CAC3  (cytoplasm)
   Genes: YALI0D04092g

654. usage_prot_Q6CAE1
   prot_pool => prot_Q6CAE1  (cytoplasm)
   Genes: YALI0D03619g

655. usage_prot_Q6CAE7
   prot_pool => prot_Q6CAE7  (cytoplasm)
   Genes: YALI0D03480g

656. usage_prot_Q6CAF2
   prot_pool => prot_Q6CAF2  (cytoplasm)
   Genes: YALI0D03333g

657. usage_prot_Q6CAF6
   prot_pool => prot_Q6CAF6  (cytoplasm)
   Genes: YALI0D03179g

658. usage_prot_Q6CAF8
   prot_pool => prot_Q6CAF8  (cytoplasm)
   Genes: YALI0D03135g